A KEGG organism pathway
Organism: Cellvibrio sp. PSBB023 (Prokaryotes > Bacteria > other Gammaproteobacteria > Cellvibrio) (part 1 of 2)
Genes are placed on KEGG's reference pathway by orthology. The organism may not use every step.

[Reaction sequence 1]
1. Pyruvate <=> (S)-2-Acetolactate. (S)-2-Acetolactate + CO2 <=> 2 Pyruvate (R00226, EC 2.2.1.6). Catalysed by acetolactate synthase I/II/III large subunit: B0D95_17760; acetolactate synthase I/III small subunit: B0D95_17765.
2. (S)-2-Acetolactate <=> 3-Hydroxy-3-methyl-2-oxobutanoic acid (R05071, EC 1.1.1.86). Catalysed by ketol-acid reductoisomerase: B0D95_17815.
3. 3-Hydroxy-3-methyl-2-oxobutanoic acid <=> (R)-2,3-Dihydroxy-3-methylbutanoate. (R)-2,3-Dihydroxy-3-methylbutanoate + NADP+ <=> 3-Hydroxy-3-methyl-2-oxobutanoic acid + NADPH + H+ (R04440, EC 1.1.1.86). Catalysed by ketol-acid reductoisomerase: B0D95_17815.
Alternative to steps 2-3: (S)-2-Acetolactate => (R)-2,3-Dihydroxy-3-methylbutanoate. (R)-2,3-Dihydroxy-3-methylbutanoate + NADP+ <=> (S)-2-Acetolactate + NADPH + H+ (R04439, EC 1.1.1.86). Catalysed by ketol-acid reductoisomerase: B0D95_17815.
4. (R)-2,3-Dihydroxy-3-methylbutanoate <=> 3-Methyl-2-oxobutanoic acid. (R)-2,3-Dihydroxy-3-methylbutanoate <=> 3-Methyl-2-oxobutanoic acid + H2O (R04441, EC 4.2.1.9). Catalysed by dihydroxy-acid dehydratase: B0D95_16905.
5. 3-Methyl-2-oxobutanoic acid <=> L-Valine. L-Valine + 2-Oxoglutarate <=> 3-Methyl-2-oxobutanoic acid + L-Glutamate (R01214, EC 2.6.1.42). Catalysed by branched-chain amino acid aminotransferase: B0D95_02865, B0D95_16960.
6. New starting compound: 2-Oxobutanoate <=> (S)-2-Aceto-2-hydroxybutanoate. Pyruvate + 2-Oxobutanoate <=> (S)-2-Aceto-2-hydroxybutanoate + CO2 (R08648, EC 2.2.1.6). Catalysed by acetolactate synthase I/II/III large subunit: B0D95_17760; acetolactate synthase I/III small subunit: B0D95_17765.
7. (S)-2-Aceto-2-hydroxybutanoate <=> (R)-3-Hydroxy-3-methyl-2-oxopentanoate (R05069, EC 1.1.1.86). Catalysed by ketol-acid reductoisomerase: B0D95_17815.
8. (R)-3-Hydroxy-3-methyl-2-oxopentanoate <=> (R)-2,3-Dihydroxy-3-methylpentanoate. (R)-2,3-Dihydroxy-3-methylpentanoate + NADP+ <=> (R)-3-Hydroxy-3-methyl-2-oxopentanoate + NADPH + H+ (R05068, EC 1.1.1.86). Catalysed by ketol-acid reductoisomerase: B0D95_17815.
9. (R)-2,3-Dihydroxy-3-methylpentanoate <=> (S)-3-Methyl-2-oxopentanoic acid. (R)-2,3-Dihydroxy-3-methylpentanoate <=> (S)-3-Methyl-2-oxopentanoic acid + H2O (R05070, EC 4.2.1.9). Catalysed by dihydroxy-acid dehydratase: B0D95_16905.
10. (S)-3-Methyl-2-oxopentanoic acid <=> L-Isoleucine. L-Isoleucine + 2-Oxoglutarate <=> (S)-3-Methyl-2-oxopentanoic acid + L-Glutamate (R02199, EC 2.6.1.42). Catalysed by branched-chain amino acid aminotransferase: B0D95_02865, B0D95_16960.

[Reaction sequence 2]
1. 5-Phospho-alpha-D-ribose 1-diphosphate <=> 1-(5-Phospho-D-ribosyl)-ATP. 1-(5-Phospho-D-ribosyl)-ATP + Diphosphate <=> ATP + 5-Phospho-alpha-D-ribose 1-diphosphate (R01071, EC 2.4.2.17). Catalysed by ATP phosphoribosyltransferase: B0D95_09315; ATP phosphoribosyltransferase regulatory subunit: B0D95_11395.
2. 1-(5-Phospho-D-ribosyl)-ATP <=> Phosphoribosyl-AMP. 1-(5-Phospho-D-ribosyl)-ATP + H2O <=> Phosphoribosyl-AMP + Diphosphate (R04035, EC 3.6.1.31). Catalysed by phosphoribosyl-ATP pyrophosphohydrolase: B0D95_18215.
3. Phosphoribosyl-AMP <=> 5-(5-Phospho-D-ribosylaminoformimino)-1-(5-phosphoribosyl)-imidazole-4-carboxamide. Phosphoribosyl-AMP + H2O <=> 5-(5-Phospho-D-ribosylaminoformimino)-1-(5-phosphoribosyl)-imidazole-4-carboxamide (R04037, EC 3.5.4.19). Catalysed by phosphoribosyl-AMP cyclohydrolase: hisI (B0D95_18220), B0D95_19460.
4. 5-(5-Phospho-D-ribosylaminoformimino)-1-(5-phosphoribosyl)-imidazole-4-carboxamide <=> N-(5'-Phospho-D-1'-ribulosylformimino)-5-amino-1-(5''-phospho-D-ribosyl)-4-imidazolecarboxamide (R04640, EC 5.3.1.16). Catalysed by phosphoribosylformimino-5-aminoimidazole carboxamide ribotide isomerase: B0D95_13740.
5. N-(5'-Phospho-D-1'-ribulosylformimino)-5-amino-1-(5''-phospho-D-ribosyl)-4-imidazolecarboxamide <=> D-erythro-1-(Imidazol-4-yl)glycerol 3-phosphate. N-(5'-Phospho-D-1'-ribulosylformimino)-5-amino-1-(5''-phospho-D-ribosyl)-4-imidazolecarboxamide + L-Glutamine <=> D-erythro-1-(Imidazol-4-yl)glycerol 3-phosphate + 1-(5'-Phosphoribosyl)-5-amino-4-imidazolecarboxamide + L-Glutamate (R04558, EC 4.3.2.10). Catalysed by imidazole glycerol-phosphate synthase subunit HisF: B0D95_13725; imidazole glycerol-phosphate synthase subunit HisH: B0D95_13745.
6. D-erythro-1-(Imidazol-4-yl)glycerol 3-phosphate <=> 3-(Imidazol-4-yl)-2-oxopropyl phosphate. D-erythro-1-(Imidazol-4-yl)glycerol 3-phosphate <=> 3-(Imidazol-4-yl)-2-oxopropyl phosphate + H2O (R03457, EC 4.2.1.19). Catalysed by imidazoleglycerol-phosphate dehydratase: B0D95_13750.
7. 3-(Imidazol-4-yl)-2-oxopropyl phosphate <=> L-Histidinol phosphate. L-Histidinol phosphate + 2-Oxoglutarate <=> 3-(Imidazol-4-yl)-2-oxopropyl phosphate + L-Glutamate (R03243, EC 2.6.1.9). Catalysed by histidinol-phosphate aminotransferase: B0D95_00715.
8. L-Histidinol phosphate <=> L-Histidinol. L-Histidinol phosphate + H2O <=> L-Histidinol + Orthophosphate (R03013, EC 3.1.3.15). Catalysed by histidinol-phosphatase: B0D95_16845.
9. L-Histidinol <=> L-Histidinal. L-Histidinol + NAD+ <=> L-Histidinal + NADH + H+ (R03012, EC 1.1.1.23). Catalysed by histidinol dehydrogenase: B0D95_09310.
10. L-Histidinal <=> L-Histidine. L-Histidinal + H2O + NAD+ <=> L-Histidine + NADH + H+ (R01163, EC 1.1.1.23). Catalysed by histidinol dehydrogenase: B0D95_09310.

[Reaction sequence 3]
1. L-Glutamate <=> L-Glutamyl-tRNA(Glu). tRNA(Glu) + L-Glutamate + ATP <=> L-Glutamyl-tRNA(Glu) + Diphosphate + AMP (R05578, EC 6.1.1.17). Catalysed by glutamyl-tRNA synthetase: B0D95_02035.
2. L-Glutamyl-tRNA(Glu) <=> (S)-4-Amino-5-oxopentanoate. L-Glutamyl-tRNA(Glu) + NADPH + H+ <=> (S)-4-Amino-5-oxopentanoate + tRNA(Glu) + NADP+ (R04109, EC 1.2.1.70). Catalysed by glutamyl-tRNA reductase: B0D95_19015.
3. (S)-4-Amino-5-oxopentanoate <=> 5-Aminolevulinate. 5-Aminolevulinate <=> (S)-4-Amino-5-oxopentanoate (R02272, EC 5.4.3.8). Catalysed by glutamate-1-semialdehyde 2,1-aminomutase: B0D95_11040.
4. 5-Aminolevulinate <=> Porphobilinogen. 2 5-Aminolevulinate <=> Porphobilinogen + 2 H2O (R00036, EC 4.2.1.24). Catalysed by porphobilinogen synthase: B0D95_04920, B0D95_19440.
5. Porphobilinogen <=> Hydroxymethylbilane. 4 Porphobilinogen + H2O <=> Hydroxymethylbilane + 4 Ammonia (R00084, EC 2.5.1.61). Catalysed by hydroxymethylbilane synthase: B0D95_16250.
6. Hydroxymethylbilane <=> Uroporphyrinogen III. Hydroxymethylbilane <=> Uroporphyrinogen III + H2O (R03165, EC 4.2.1.75). Catalysed by uroporphyrinogen-III synthase: B0D95_16255.
7. Uroporphyrinogen III <=> Coproporphyrinogen III. Uroporphyrinogen III <=> Coproporphyrinogen III + 4 CO2 (R03197, EC 4.1.1.37). Catalysed by uroporphyrinogen decarboxylase: B0D95_11555.
8. Coproporphyrinogen III <=> Protoporphyrinogen IX. Coproporphyrinogen III + Oxygen <=> Protoporphyrinogen IX + 2 CO2 + 2 H2O (R03220, EC 1.3.3.3). Catalysed by coproporphyrinogen III oxidase: B0D95_13605. Alternatively: Coproporphyrinogen III + 2 S-Adenosyl-L-methionine <=> Protoporphyrinogen IX + 2 CO2 + 2 L-Methionine + 2 5'-Deoxyadenosine (R06895, EC 1.3.98.3). Catalysed by oxygen-independent coproporphyrinogen III oxidase: B0D95_01020.
9. Protoporphyrinogen IX => Protoporphyrin. Protoporphyrinogen IX + 3 Acceptor <=> Protoporphyrin + 3 Reduced acceptor (R12605, EC 1.3.99.-). Catalysed by protoporphyrinogen IX oxidase: B0D95_11030.
10. Protoporphyrin <=> Heme. Protoporphyrin + Fe2+ <=> Heme + 2 H+ (R00310, EC 4.98.1.1). Catalysed by protoporphyrin/coproporphyrin ferrochelatase: B0D95_13390.

[Reaction sequence 4]
1. L-Glutamyl-tRNA(Glu) <=> (S)-4-Amino-5-oxopentanoate. Reaction R04109 (B0D95_19015), as in step 2 of reaction sequence 3.
2. (S)-4-Amino-5-oxopentanoate <=> 5-Aminolevulinate. Reaction R02272 (B0D95_11040), as in step 3 of reaction sequence 3.
3. 5-Aminolevulinate <=> Porphobilinogen. Reaction R00036 (B0D95_04920, B0D95_19440), as in step 4 of reaction sequence 3.
4. Porphobilinogen <=> Hydroxymethylbilane. Reaction R00084 (B0D95_16250), as in step 5 of reaction sequence 3.
5. Hydroxymethylbilane <=> Uroporphyrinogen III. Reaction R03165 (B0D95_16255), as in step 6 of reaction sequence 3.
6. Uroporphyrinogen III <=> Precorrin 2. 2 S-Adenosyl-L-methionine + Uroporphyrinogen III <=> 2 S-Adenosyl-L-homocysteine + Precorrin 2 (R03194, EC 2.1.1.107). Catalysed by uroporphyrin-III C-methyltransferase / precorrin-2 dehydrogenase / sirohydrochlorin ferrochelatase: B0D95_07735; uroporphyrin-III C-methyltransferase: B0D95_12670; uroporphyrin-III C-methyltransferase: B0D95_16260.
7. Precorrin 2 <=> Sirohydrochlorin. Precorrin 2 + NAD+ <=> Sirohydrochlorin + NADH + H+ (R03947, EC 1.3.1.76). Catalysed by uroporphyrin-III C-methyltransferase / precorrin-2 dehydrogenase / sirohydrochlorin ferrochelatase: B0D95_07735.
8. Sirohydrochlorin <=> Siroheme. Siroheme + 2 H+ <=> Fe2+ + Sirohydrochlorin (R02864, EC 4.99.1.4). Catalysed by uroporphyrin-III C-methyltransferase / precorrin-2 dehydrogenase / sirohydrochlorin ferrochelatase: B0D95_07735.

[Reaction sequence 5]
1. Phosphoenolpyruvate + D-Erythrose 4-phosphate <=> 2-Dehydro-3-deoxy-D-arabino-heptonate 7-phosphate. Phosphoenolpyruvate + D-Erythrose 4-phosphate + H2O <=> 2-Dehydro-3-deoxy-D-arabino-heptonate 7-phosphate + Orthophosphate (R01826, EC 2.5.1.54). Catalysed by 3-deoxy-7-phosphoheptulonate synthase: B0D95_06520.
2. 2-Dehydro-3-deoxy-D-arabino-heptonate 7-phosphate <=> 3-Dehydroquinate. 2-Dehydro-3-deoxy-D-arabino-heptonate 7-phosphate <=> 3-Dehydroquinate + Orthophosphate (R03083, EC 4.2.3.4). Catalysed by 3-dehydroquinate synthase: B0D95_11945, aroB (B0D95_19650).
3. 3-Dehydroquinate <=> 3-Dehydroshikimate. 3-Dehydroquinate <=> 3-Dehydroshikimate + H2O (R03084, EC 4.2.1.10). Catalysed by 3-dehydroquinate dehydratase II: B0D95_01355.
4. 3-Dehydroshikimate <=> Shikimate. Shikimate + NADP+ <=> 3-Dehydroshikimate + NADPH + H+ (R02413, EC 1.1.1.25). Catalysed by shikimate dehydrogenase: B0D95_13600.
5. Shikimate <=> Shikimate 3-phosphate. ATP + Shikimate <=> ADP + Shikimate 3-phosphate (R02412, EC 2.7.1.71). Catalysed by shikimate kinase: B0D95_02940, B0D95_11950.
6. Shikimate 3-phosphate <=> 5-O-(1-Carboxyvinyl)-3-phosphoshikimate. Phosphoenolpyruvate + Shikimate 3-phosphate <=> Orthophosphate + 5-O-(1-Carboxyvinyl)-3-phosphoshikimate (R03460, EC 2.5.1.19). Catalysed by 3-phosphoshikimate 1-carboxyvinyltransferase: B0D95_18595, B0D95_18745.
7. 5-O-(1-Carboxyvinyl)-3-phosphoshikimate <=> Chorismate. 5-O-(1-Carboxyvinyl)-3-phosphoshikimate <=> Chorismate + Orthophosphate (R01714, EC 4.2.3.5). Catalysed by chorismate synthase: B0D95_04750.

[Reaction sequence 6]
1. Chorismate <=> Anthranilate. Chorismate + Ammonia <=> Anthranilate + Pyruvate + H2O (R00985, EC 4.1.3.27). Catalysed by anthranilate synthase component I: B0D95_08780; anthranilate synthase component II: B0D95_08775. Alternatively: Chorismate + L-Glutamine <=> Anthranilate + Pyruvate + L-Glutamate (R00986, EC 4.1.3.27). Catalysed by anthranilate synthase component I: B0D95_08780; anthranilate synthase component II: B0D95_08775.
2. Anthranilate <=> N-(5-Phospho-D-ribosyl)anthranilate. N-(5-Phospho-D-ribosyl)anthranilate + Diphosphate <=> Anthranilate + 5-Phospho-alpha-D-ribose 1-diphosphate (R01073, EC 2.4.2.18). Catalysed by anthranilate phosphoribosyltransferase: B0D95_08770.
3. N-(5-Phospho-D-ribosyl)anthranilate <=> 1-(2-Carboxyphenylamino)-1-deoxy-D-ribulose 5-phosphate (R03509, EC 5.3.1.24). Catalysed by phosphoribosylanthranilate isomerase: B0D95_06465.
4. 1-(2-Carboxyphenylamino)-1-deoxy-D-ribulose 5-phosphate <=> Indoleglycerol phosphate. 1-(2-Carboxyphenylamino)-1-deoxy-D-ribulose 5-phosphate <=> Indoleglycerol phosphate + CO2 + H2O (R03508, EC 4.1.1.48). Catalysed by indole-3-glycerol phosphate synthase: trpC (B0D95_08765).
5. Indoleglycerol phosphate <=> L-Tryptophan. L-Serine + Indoleglycerol phosphate <=> L-Tryptophan + D-Glyceraldehyde 3-phosphate + H2O (R02722, EC 4.2.1.20). Catalysed by tryptophan synthase alpha chain: B0D95_06455; tryptophan synthase beta chain: B0D95_06460.

[Reaction sequence 7]
1. L-Aspartate <=> 4-Phospho-L-aspartate. ATP + L-Aspartate <=> ADP + 4-Phospho-L-aspartate (R00480, EC 2.7.2.4). Catalysed by aspartate kinase: B0D95_01910.
2. 4-Phospho-L-aspartate <=> L-Aspartate 4-semialdehyde. L-Aspartate 4-semialdehyde + Orthophosphate + NADP+ <=> 4-Phospho-L-aspartate + NADPH + H+ (R02291, EC 1.2.1.11). Catalysed by aspartate-semialdehyde dehydrogenase: B0D95_06480.
3. L-Aspartate 4-semialdehyde <=> L-Homoserine. L-Homoserine + NAD+ <=> L-Aspartate 4-semialdehyde + NADH + H+ (R01773, EC 1.1.1.3). Catalysed by homoserine dehydrogenase: B0D95_07410. Alternatively: L-Homoserine + NADP+ <=> L-Aspartate 4-semialdehyde + NADPH + H+ (R01775, EC 1.1.1.3). Catalysed by homoserine dehydrogenase: B0D95_07410.
4. L-Homoserine <=> O-Phospho-L-homoserine. ATP + L-Homoserine <=> ADP + O-Phospho-L-homoserine (R01771, EC 2.7.1.39). Catalysed by phosphoserine / homoserine phosphotransferase: B0D95_05160.
5. O-Phospho-L-homoserine <=> L-Threonine. O-Phospho-L-homoserine + H2O <=> L-Threonine + Orthophosphate (R01466, EC 4.2.3.1). Catalysed by threonine synthase: B0D95_07405.

[Reaction sequence 8]
1. 3-Methyl-2-oxobutanoic acid + Acetyl-CoA <=> alpha-Isopropylmalate. alpha-Isopropylmalate + CoA <=> Acetyl-CoA + 3-Methyl-2-oxobutanoic acid + H2O (R01213, EC 2.3.3.13). Catalysed by 2-isopropylmalate synthase: B0D95_10910, B0D95_14930.
2. alpha-Isopropylmalate <=> (2R,3S)-3-Isopropylmalate. alpha-Isopropylmalate <=> 2-Isopropylmaleate + H2O (R03968, EC 4.2.1.33). Catalysed by 3-isopropylmalate/(R)-2-methylmalate dehydratase large subunit: B0D95_06495; 3-isopropylmalate/(R)-2-methylmalate dehydratase small subunit: B0D95_06490. Then: (2R,3S)-3-Isopropylmalate <=> 2-Isopropylmaleate + H2O (R04001, EC 4.2.1.33). Catalysed by 3-isopropylmalate/(R)-2-methylmalate dehydratase large subunit: B0D95_06495; 3-isopropylmalate/(R)-2-methylmalate dehydratase small subunit: B0D95_06490.
3. (2R,3S)-3-Isopropylmalate => 4-Methyl-2-oxopentanoate. (2R,3S)-3-Isopropylmalate + NAD+ <=> (2S)-2-Isopropyl-3-oxosuccinate + NADH + H+ (R04426, EC 1.1.1.85). Catalysed by 3-isopropylmalate dehydrogenase: B0D95_06485. Then: 4-Methyl-2-oxopentanoate + CO2 <=> (2S)-2-Isopropyl-3-oxosuccinate (R01652). Non-enzymatic.

[Reaction sequence 9]
1. D-Glucose 1-phosphate <=> dTDP-glucose. dTTP + D-Glucose 1-phosphate <=> Diphosphate + dTDP-glucose (R02328, EC 2.7.7.24). Catalysed by glucose-1-phosphate thymidylyltransferase: B0D95_15760.
2. dTDP-glucose <=> dTDP-4-oxo-6-deoxy-D-glucose. dTDP-glucose <=> dTDP-4-oxo-6-deoxy-D-glucose + H2O (R06513, EC 4.2.1.46). Catalysed by dTDP-glucose 4,6-dehydratase: B0D95_15765.
3. dTDP-4-oxo-6-deoxy-D-glucose <=> dTDP-4-dehydro-beta-L-rhamnose (R06514, EC 5.1.3.13). Catalysed by dTDP-4-dehydrorhamnose 3,5-epimerase: B0D95_15750.
4. dTDP-4-dehydro-beta-L-rhamnose <=> dTDP-L-rhamnose. dTDP-L-rhamnose + NADP+ <=> dTDP-4-dehydro-beta-L-rhamnose + NADPH + H+ (R02777, EC 1.1.1.133). Catalysed by dTDP-4-dehydrorhamnose reductase: B0D95_15755, B0D95_18235.

[Reaction sequence 10 (genes listed for only part of it)]
1. Chorismate <=> 4-Hydroxybenzoate. 4-Hydroxybenzoate + Pyruvate <=> Chorismate (R01302, EC 4.1.3.40). Catalysed by chorismate lyase: B0D95_13775; chorismate lyase / 3-hydroxybenzoate synthase: B0D95_12335.
2. 4-Hydroxybenzoate + all-trans-Polyprenyl diphosphate <=> 4-Hydroxy-3-polyprenylbenzoate. all-trans-Polyprenyl diphosphate + 4-Hydroxybenzoate <=> 4-Hydroxy-3-polyprenylbenzoate + Diphosphate (R05000, EC 2.5.1.39). Catalysed by 4-hydroxybenzoate polyprenyltransferase: B0D95_13780.
3. 4-Hydroxy-3-polyprenylbenzoate <=> 2-Polyprenylphenol. 2-Polyprenylphenol + CO2 <=> 4-Hydroxy-3-polyprenylbenzoate (R04985, EC 4.1.1.98). Catalysed by 4-hydroxy-3-polyprenylbenzoate decarboxylase: B0D95_12235; flavin prenyltransferase: B0D95_09795.
4. 2-Polyprenylphenol <=> 2-Polyprenyl-6-hydroxyphenol. 2-Polyprenylphenol + NADPH + H+ + Oxygen <=> 2-Polyprenyl-6-hydroxyphenol + NADP+ + H2O (R08768, EC 1.14.13.240). Catalysed by 2-polyprenylphenol 6-hydroxylase: B0D95_12785.
5. 2-Polyprenyl-6-hydroxyphenol <=> 2-Polyprenyl-6-methoxyphenol. 2-Polyprenyl-6-hydroxyphenol + S-Adenosyl-L-methionine <=> 2-Polyprenyl-6-methoxyphenol + S-Adenosyl-L-homocysteine (R08769, EC 2.1.1.222). Catalysed by 2-polyprenyl-6-hydroxyphenyl methylase / 3-demethylubiquinone-9 3-methyltransferase: B0D95_04205.
6. 2-Polyprenyl-6-methoxyphenol <=> 2-Methoxy-6-all-trans-polyprenyl-1,4-benzoquinol. Reaction R12658. No gene is listed for this step.
7. 2-Methoxy-6-all-trans-polyprenyl-1,4-benzoquinol <=> 5-Methoxy-2-methyl-3-(all-trans-polyprenyl)benzene-1,4-diol. S-Adenosyl-L-methionine + 2-Methoxy-6-all-trans-polyprenyl-1,4-benzoquinol <=> S-Adenosyl-L-homocysteine + 5-Methoxy-2-methyl-3-(all-trans-polyprenyl)benzene-1,4-diol (R09737, EC 2.1.1.201). Catalysed by demethylmenaquinone methyltransferase / 2-methoxy-6-polyprenyl-1,4-benzoquinol methylase: B0D95_13450.
8. 5-Methoxy-2-methyl-3-(all-trans-polyprenyl)benzene-1,4-diol <=> 3-Demethylubiquinol. 5-Methoxy-2-methyl-3-(all-trans-polyprenyl)benzene-1,4-diol + Reduced acceptor + Oxygen <=> 3-Demethylubiquinol + Acceptor + H2O (R12067, EC 1.14.99.60). Catalysed by 3-demethoxyubiquinol 3-hydroxylase: B0D95_08750.
9. 3-Demethylubiquinol <=> Ubiquinol. S-Adenosyl-L-methionine + 3-Demethylubiquinol <=> S-Adenosyl-L-homocysteine + Ubiquinol (R12657, EC 2.1.1.64). Catalysed by 2-polyprenyl-6-hydroxyphenyl methylase / 3-demethylubiquinone-9 3-methyltransferase: B0D95_04205.

[Reaction sequence 11 (genes listed for only part of it)]
1. D-Glyceraldehyde 3-phosphate + Pyruvate <=> 1-Deoxy-D-xylulose 5-phosphate. Pyruvate + D-Glyceraldehyde 3-phosphate <=> 1-Deoxy-D-xylulose 5-phosphate + CO2 (R05636, EC 2.2.1.7). Catalysed by 1-deoxy-D-xylulose-5-phosphate synthase: B0D95_16525.
2. 1-Deoxy-D-xylulose 5-phosphate <=> 2-C-Methyl-D-erythritol 4-phosphate. 2-C-Methyl-D-erythritol 4-phosphate + NADP+ <=> 1-Deoxy-D-xylulose 5-phosphate + NADPH + H+ (R05688, EC 1.1.1.267). Catalysed by 1-deoxy-D-xylulose-5-phosphate reductoisomerase: B0D95_01675.
3. 2-C-Methyl-D-erythritol 4-phosphate <=> 4-(Cytidine 5'-diphospho)-2-C-methyl-D-erythritol. 2-C-Methyl-D-erythritol 4-phosphate + CTP <=> 4-(Cytidine 5'-diphospho)-2-C-methyl-D-erythritol + Diphosphate (R05633, EC 2.7.7.60). Catalysed by 2-C-methyl-D-erythritol 4-phosphate cytidylyltransferase: B0D95_06860.
4. 4-(Cytidine 5'-diphospho)-2-C-methyl-D-erythritol <=> 2-Phospho-4-(cytidine 5'-diphospho)-2-C-methyl-D-erythritol. 4-(Cytidine 5'-diphospho)-2-C-methyl-D-erythritol + ATP <=> 2-Phospho-4-(cytidine 5'-diphospho)-2-C-methyl-D-erythritol + ADP (R05634, EC 2.7.1.148). Catalysed by 4-diphosphocytidyl-2-C-methyl-D-erythritol kinase: B0D95_18995.
5. 2-Phospho-4-(cytidine 5'-diphospho)-2-C-methyl-D-erythritol <=> 2-C-Methyl-D-erythritol 2,4-cyclodiphosphate. 2-Phospho-4-(cytidine 5'-diphospho)-2-C-methyl-D-erythritol <=> 2-C-Methyl-D-erythritol 2,4-cyclodiphosphate + CMP (R05637, EC 4.6.1.12). Catalysed by 2-C-methyl-D-erythritol 2,4-cyclodiphosphate synthase: B0D95_06855.
6. 2-C-Methyl-D-erythritol 2,4-cyclodiphosphate <=> 1-Hydroxy-2-methyl-2-butenyl 4-diphosphate. 2-C-Methyl-D-erythritol 2,4-cyclodiphosphate + 2 Reduced ferredoxin <=> 1-Hydroxy-2-methyl-2-butenyl 4-diphosphate + H2O + 2 Oxidized ferredoxin (R08689, EC 1.17.7.1). Catalysed by (E)-4-hydroxy-3-methylbut-2-enyl-diphosphate synthase: B0D95_03375. Alternatively: 1-Hydroxy-2-methyl-2-butenyl 4-diphosphate + H2O + Oxidized flavodoxin <=> 2-C-Methyl-D-erythritol 2,4-cyclodiphosphate + Reduced flavodoxin (R10859, EC 1.17.7.3). Catalysed by (E)-4-hydroxy-3-methylbut-2-enyl-diphosphate synthase: B0D95_03375.
7. 1-Hydroxy-2-methyl-2-butenyl 4-diphosphate <=> Isopentenyl diphosphate. 1-Hydroxy-2-methyl-2-butenyl 4-diphosphate + 2 Reduced ferredoxin + 2 H+ <=> Isopentenyl diphosphate + 2 Oxidized ferredoxin + H2O (R05884, EC 1.17.7.4). Catalysed by 4-hydroxy-3-methylbut-2-en-1-yl diphosphate reductase: B0D95_17670.
8. Isopentenyl diphosphate <=> Dimethylallyl diphosphate. Reaction R01123. No gene is listed for this step.

[Reaction sequence 12 (genes listed for only part of it)]
1. L-Aspartate <=> 4-Phospho-L-aspartate. Reaction R00480 (B0D95_01910), as in step 1 of reaction sequence 7.
2. 4-Phospho-L-aspartate <=> L-Aspartate 4-semialdehyde. Reaction R02291 (B0D95_06480), as in step 2 of reaction sequence 7.
3. L-Aspartate 4-semialdehyde <=> (2S,4S)-4-Hydroxy-2,3,4,5-tetrahydrodipicolinate. L-Aspartate 4-semialdehyde + Pyruvate <=> (2S,4S)-4-Hydroxy-2,3,4,5-tetrahydrodipicolinate + H2O (R10147, EC 4.3.3.7). Catalysed by 4-hydroxy-tetrahydrodipicolinate synthase: B0D95_00945, B0D95_09095.
4. (2S,4S)-4-Hydroxy-2,3,4,5-tetrahydrodipicolinate <=> 2,3,4,5-Tetrahydrodipicolinate. 2,3,4,5-Tetrahydrodipicolinate + NAD+ + H2O <=> (2S,4S)-4-Hydroxy-2,3,4,5-tetrahydrodipicolinate + NADH + H+ (R04198, EC 1.17.1.8). Catalysed by 4-hydroxy-tetrahydrodipicolinate reductase: B0D95_08860. Alternatively: 2,3,4,5-Tetrahydrodipicolinate + NADP+ + H2O <=> (2S,4S)-4-Hydroxy-2,3,4,5-tetrahydrodipicolinate + NADPH + H+ (R04199, EC 1.17.1.8). Catalysed by 4-hydroxy-tetrahydrodipicolinate reductase: B0D95_08860.
5. 2,3,4,5-Tetrahydrodipicolinate <=> LL-2,6-Diaminoheptanedioate. Reaction R07613. No gene is listed for this step.
6. LL-2,6-Diaminoheptanedioate <=> meso-2,6-Diaminoheptanedioate (R02735, EC 5.1.1.7). Catalysed by diaminopimelate epimerase: B0D95_12445.
7. meso-2,6-Diaminoheptanedioate <=> L-Lysine. meso-2,6-Diaminoheptanedioate <=> L-Lysine + CO2 (R00451, EC 4.1.1.20). Catalysed by diaminopimelate decarboxylase: B0D95_12450.

[Reaction sequence 13 (genes listed for only part of it)]
1. Ammonia <=> L-Glutamine. ATP + L-Glutamate + Ammonia <=> ADP + Orthophosphate + L-Glutamine (R00253, EC 6.3.1.2). Catalysed by glutamine synthetase: B0D95_13330.
2. L-Glutamine <=> Carbamoyl phosphate. 2 ATP + L-Glutamine + HCO3- + H2O <=> 2 ADP + Orthophosphate + L-Glutamate + Carbamoyl phosphate (R00575, EC 6.3.5.5). Catalysed by carbamoyl-phosphate synthase large subunit: carB (B0D95_08845); carbamoyl-phosphate synthase small subunit: B0D95_08850.
3. Carbamoyl phosphate <=> L-Citrulline. Carbamoyl phosphate + L-Ornithine <=> Orthophosphate + L-Citrulline (R01398, EC 2.1.3.3). Catalysed by ornithine carbamoyltransferase: B0D95_00840.
4. L-Citrulline <=> N-(L-Arginino)succinate. ATP + L-Citrulline + L-Aspartate <=> AMP + Diphosphate + N-(L-Arginino)succinate (R01954, EC 6.3.4.5). Catalysed by argininosuccinate synthase: B0D95_08595.
5. N-(L-Arginino)succinate <=> L-Arginine. N-(L-Arginino)succinate <=> Fumarate + L-Arginine (R01086, EC 4.3.2.1). Catalysed by argininosuccinate lyase: B0D95_12605.
6. L-Arginine <=> CO2 + Ammonia. Reaction R13308. No gene is listed for this step.

[Reaction sequence 14 (genes listed for only part of it)]
1. Acetyl-CoA + Oxaloacetate <=> Citrate. Citrate + CoA <=> Acetyl-CoA + H2O + Oxaloacetate (R00351, EC 2.3.3.1). Catalysed by citrate synthase: B0D95_03590.
2. Citrate <=> cis-Aconitate. Citrate <=> cis-Aconitate + H2O (R01325, EC 4.2.1.3). Catalysed by aconitate hydratase 2 / 2-methylisocitrate dehydratase: B0D95_04635.
3. cis-Aconitate <=> Isocitrate. Isocitrate <=> cis-Aconitate + H2O (R01900, EC 4.2.1.3). Catalysed by aconitate hydratase 2 / 2-methylisocitrate dehydratase: B0D95_04635.
4. Isocitrate <=> Glyoxylate. Reaction R00479. No gene is listed for this step.
5. Acetyl-CoA + Glyoxylate => (S)-Malate. Reaction R00472 or R00473 then R10612. No gene is listed for this step.
6. (S)-Malate <=> Oxaloacetate. (S)-Malate + NAD+ <=> Oxaloacetate + NADH + H+ (R00342, EC 1.1.1.37). Catalysed by malate dehydrogenase: B0D95_05370.

[Reaction sequence 15 (genes listed for only part of it)]
1. L-Valine <=> 3-Methyl-2-oxobutanoic acid. Reaction R01214 (B0D95_02865, B0D95_16960), as in step 5 of reaction sequence 1.
2. 3-Methyl-2-oxobutanoic acid <=> 2-Dehydropantoate. 5,10-Methylenetetrahydrofolate + 3-Methyl-2-oxobutanoic acid + H2O <=> Tetrahydrofolate + 2-Dehydropantoate (R01226, EC 2.1.2.11). Catalysed by 3-methyl-2-oxobutanoate hydroxymethyltransferase: B0D95_12095.
3. 2-Dehydropantoate <=> (R)-Pantoate. Reaction R02472. No gene is listed for this step.
4. New starting compound: L-Aspartate <=> beta-Alanine. L-Aspartate <=> beta-Alanine + CO2 (R00489, EC 4.1.1.11). Catalysed by aspartate 1-decarboxylase: B0D95_09860.
5. (R)-Pantoate + beta-Alanine <=> Pantothenate. ATP + (R)-Pantoate + beta-Alanine <=> AMP + Diphosphate + Pantothenate (R02473, EC 6.3.2.1). Catalysed by pantoate--beta-alanine ligase: B0D95_09865.

[Reaction sequence 16]
1. Dimethylallyl diphosphate + Isopentenyl diphosphate <=> Geranyl diphosphate. Dimethylallyl diphosphate + Isopentenyl diphosphate <=> Diphosphate + Geranyl diphosphate (R01658, EC 2.5.1.1). Catalysed by geranylgeranyl diphosphate synthase, type II: B0D95_16530.
2. Geranyl diphosphate + Isopentenyl diphosphate <=> trans,trans-Farnesyl diphosphate. Geranyl diphosphate + Isopentenyl diphosphate <=> Diphosphate + trans,trans-Farnesyl diphosphate (R02003, EC 2.5.1.10). Catalysed by geranylgeranyl diphosphate synthase, type II: B0D95_16530.
3. trans,trans-Farnesyl diphosphate + Isopentenyl diphosphate <=> Geranylgeranyl diphosphate. trans,trans-Farnesyl diphosphate + Isopentenyl diphosphate <=> Diphosphate + Geranylgeranyl diphosphate (R02061, EC 2.5.1.29). Catalysed by geranylgeranyl diphosphate synthase, type II: B0D95_16530.

[Reaction sequence 17 (genes listed for only part of it)]
1. D-Glucose 1-phosphate <=> ADP-glucose. ATP + D-Glucose 1-phosphate <=> Diphosphate + ADP-glucose (R00948, EC 2.7.7.27). Catalysed by glucose-1-phosphate adenylyltransferase: B0D95_05025.
2. ADP-glucose <=> Amylose. ADP-glucose + Amylose <=> ADP + Amylose (R02421, EC 2.4.1.21). Catalysed by starch synthase: B0D95_05015.
3. Amylose <=> Starch (R02110, EC 2.4.1.18). Catalysed by 1,4-alpha-glucan branching enzyme: B0D95_05020.
4. Starch <=> Maltodextrin. Reaction R11261. No gene is listed for this step.
5. Maltodextrin <=> 1-alpha-D-[(1->4)-alpha-D-Glucosyl](n-1)-alpha-D-glucopyranoside. Reaction R01824. No gene is listed for this step.
6. 1-alpha-D-[(1->4)-alpha-D-Glucosyl](n-1)-alpha-D-glucopyranoside <=> alpha,alpha-Trehalose. Reaction R11256. No gene is listed for this step.

[Further reactions]
3-Oxo-OPC8-CoA <=> OPC6-CoA. OPC6-CoA + Acetyl-CoA <=> CoA + 3-Oxo-OPC8-CoA (R07891, EC 2.3.1.16). Catalysed by acetyl-CoA acyltransferase: B0D95_03985.
3-Oxo-OPC6-CoA <=> OPC4-CoA. OPC4-CoA + Acetyl-CoA <=> CoA + 3-Oxo-OPC6-CoA (R07895, EC 2.3.1.16). Catalysed by acetyl-CoA acyltransferase: B0D95_03985.
3-Oxo-OPC4-CoA <=> (+)-7-Isojasmonic acid CoA. (+)-7-Isojasmonic acid CoA + Acetyl-CoA <=> CoA + 3-Oxo-OPC4-CoA (R07899, EC 2.3.1.16). Catalysed by acetyl-CoA acyltransferase: B0D95_03985.
Acetyl-CoA <=> Acetoacetyl-CoA. 2 Acetyl-CoA <=> CoA + Acetoacetyl-CoA (R00238, EC 2.3.1.16). Catalysed by acetyl-CoA acyltransferase: B0D95_03985.
trans-Anhydromevalonate 5-phosphate <=> Isopentenyl phosphate. trans-Anhydromevalonate 5-phosphate <=> Isopentenyl phosphate + CO2 (R12895, EC 4.1.1.126). Catalysed by flavin prenyltransferase: B0D95_09795.
1,4-Dihydroxy-2-naphthoyl-CoA <=> 1,4-Dihydroxy-2-naphthoate. 1,4-Dihydroxy-2-naphthoyl-CoA + H2O <=> 1,4-Dihydroxy-2-naphthoate + CoA (R07262, EC 3.1.2.28). Catalysed by 1,4-dihydroxy-2-naphthoyl-CoA hydrolase: B0D95_08125.
2-Phosphoglycolate <=> Glycolate. 2-Phosphoglycolate + H2O <=> Glycolate + Orthophosphate (R01334, EC 3.1.3.18). Catalysed by phosphoglycolate phosphatase: B0D95_03865.
Hydrogen peroxide <=> Oxygen. 2 Hydrogen peroxide <=> Oxygen + 2 H2O (R00009, EC 1.11.1.6). Catalysed by catalase: B0D95_08510.
Glycine <=> L-Serine. 5,10-Methylenetetrahydrofolate + Glycine + H2O <=> Tetrahydrofolate + L-Serine (R00945, EC 2.1.2.1). Catalysed by glycine hydroxymethyltransferase: glyA (B0D95_08950).
Glycine <=> Ammonia. Glycine + Tetrahydrofolate + NAD+ <=> 5,10-Methylenetetrahydrofolate + Ammonia + CO2 + NADH + H+ (R01221, EC 1.4.1.27). Catalysed by glycine cleavage system P protein (glycine dehydrogenase): B0D95_07965; dihydrolipoyl dehydrogenase: B0D95_03625, B0D95_13645; glycine cleavage system T protein (aminomethyltransferase): B0D95_11930; glycine cleavage system H protein: B0D95_11935.
GTP <=> 2,5-Diamino-6-(5-phospho-D-ribosylamino)pyrimidin-4(3H)-one. GTP + 4 H2O <=> Formate + 2,5-Diamino-6-(5-phospho-D-ribosylamino)pyrimidin-4(3H)-one + 2 Orthophosphate (R00425, EC 3.5.4.25). Catalysed by GTP cyclohydrolase II: B0D95_08865.
2,5-Diamino-6-(5-phospho-D-ribosylamino)pyrimidin-4(3H)-one <=> 5-Amino-6-(5'-phosphoribosylamino)uracil. 2,5-Diamino-6-(5-phospho-D-ribosylamino)pyrimidin-4(3H)-one + H2O <=> 5-Amino-6-(5'-phosphoribosylamino)uracil + Ammonia (R03459, EC 3.5.4.26). Catalysed by diaminohydroxyphosphoribosylaminopyrimidine deaminase / 5-amino-6-(5-phosphoribosylamino)uracil reductase: B0D95_08905.
5-Amino-6-(5'-phosphoribosylamino)uracil <=> 5-Amino-6-(5'-phospho-D-ribitylamino)uracil. 5-Amino-6-(5'-phospho-D-ribitylamino)uracil + NADP+ <=> 5-Amino-6-(5'-phosphoribosylamino)uracil + NADPH + H+ (R03458, EC 1.1.1.193). Catalysed by diaminohydroxyphosphoribosylaminopyrimidine deaminase / 5-amino-6-(5-phosphoribosylamino)uracil reductase: B0D95_08905.
5-Amino-6-(1-D-ribitylamino)uracil + L-3,4-Dihydroxybutan-2-one 4-phosphate <=> 6,7-Dimethyl-8-(D-ribityl)lumazine. 5-Amino-6-(1-D-ribitylamino)uracil + L-3,4-Dihydroxybutan-2-one 4-phosphate <=> 6,7-Dimethyl-8-(D-ribityl)lumazine + 2 H2O + Orthophosphate (R04457, EC 2.5.1.78). Catalysed by 6,7-dimethyl-8-ribityllumazine synthase: B0D95_08885.
6,7-Dimethyl-8-(D-ribityl)lumazine <=> Riboflavin. 2 6,7-Dimethyl-8-(D-ribityl)lumazine <=> Riboflavin + 5-Amino-6-(1-D-ribitylamino)uracil (R00066, EC 2.5.1.9). Catalysed by riboflavin synthase: B0D95_08895.
Riboflavin <=> FMN. ATP + Riboflavin <=> ADP + FMN (R00549, EC 2.7.1.26). Catalysed by riboflavin kinase / FMN adenylyltransferase: B0D95_17645.
FMN <=> FAD. ATP + FMN <=> Diphosphate + FAD (R00161, EC 2.7.7.2). Catalysed by riboflavin kinase / FMN adenylyltransferase: B0D95_17645.
Demethylmenaquinol <=> Menaquinol. Demethylmenaquinol + S-Adenosyl-L-methionine <=> Menaquinol + S-Adenosyl-L-homocysteine (R09736, EC 2.1.1.163). Catalysed by demethylmenaquinone methyltransferase / 2-methoxy-6-polyprenyl-1,4-benzoquinol methylase: B0D95_13450.
D-Mannose 6-phosphate <=> D-Mannose 1-phosphate (R01818, EC 5.4.2.8). Catalysed by phosphomannomutase: B0D95_04255, B0D95_15775; phosphomannomutase / phosphoglucomutase: B0D95_15375.
D-Mannose 1-phosphate <=> GDP-mannose. GTP + D-Mannose 1-phosphate <=> Diphosphate + GDP-mannose (R00885, EC 2.7.7.13). Catalysed by mannose-1-phosphate guanylyltransferase: B0D95_15780.
L-Galactose <=> L-Galactono-1,4-lactone. L-Galactose + NAD+ <=> L-Galactono-1,4-lactone + NADH + H+ (R07675, EC 1.1.1.122). Catalysed by D-threo-aldose 1-dehydrogenase: B0D95_10320.
Anthraniloyl-CoA <=> 2-Methylquinolin-4-ol. Anthraniloyl-CoA + 2 Malonyl-CoA <=> 2-Methylquinolin-4-ol + 3 CO2 + 3 CoA (R12049, EC 2.3.1.-). Catalysed by acyl carrier protein: B0D95_03900, B0D95_12325, B0D95_12340, B0D95_12530.
Indoleglycerol phosphate <=> Indole. Indoleglycerol phosphate <=> Indole + D-Glyceraldehyde 3-phosphate (R02340, EC 4.2.1.20). Catalysed by tryptophan synthase alpha chain: B0D95_06455; tryptophan synthase beta chain: B0D95_06460.
L-Methionine <=> S-Adenosyl-L-methionine. Orthophosphate + Diphosphate + S-Adenosyl-L-methionine <=> ATP + L-Methionine + H2O (R00177, EC 2.5.1.6). Catalysed by S-adenosylmethionine synthetase: B0D95_12955.
L-4-Hydroxyphenylglycine + L-Arginine + L-Serine <=> Nocardicin G. 5 ATP + 3 L-4-Hydroxyphenylglycine + L-Arginine + L-Serine + H2O <=> 5 AMP + 5 Diphosphate + Nocardicin G + L-4-Hydroxyphenylglycyl-L-arginine (R10880). Catalysed by MbtH protein: B0D95_19960.
L-Tryptophan <=> 7-Chloro-L-tryptophan. L-Tryptophan + FADH2 + Cl- + Oxygen + H+ <=> 7-Chloro-L-tryptophan + FAD + 2 H2O (R09570, EC 1.14.19.9). Catalysed by tryptophan 7-halogenase: B0D95_05870, B0D95_07910, B0D95_07915, B0D95_10275, B0D95_10445, B0D95_10690, B0D95_10695, B0D95_10705, B0D95_11360, B0D95_11375, B0D95_11585, B0D95_12915, B0D95_13540, B0D95_16795, B0D95_20010.
L-Serine <=> O-Acetyl-L-serine. L-Serine + Acetyl-CoA <=> O-Acetyl-L-serine + CoA (R00586, EC 2.3.1.30). Catalysed by serine O-acetyltransferase: B0D95_05595, B0D95_12215, B0D95_17030.
Chorismate <=> Prephenate (R01715, EC 5.4.99.5). Catalysed by chorismate mutase / prephenate dehydratase: B0D95_04220.
Prephenate <=> Phenylpyruvate. Prephenate <=> Phenylpyruvate + H2O + CO2 (R01373, EC 4.2.1.51). Catalysed by chorismate mutase / prephenate dehydratase: B0D95_04220.
Phenylpyruvate <=> L-Phenylalanine. L-Phenylalanine + 2-Oxoglutarate <=> Phenylpyruvate + L-Glutamate (R00694, EC 2.6.1.1, 2.6.1.9). Catalysed by aspartate aminotransferase: B0D95_00765; histidinol-phosphate aminotransferase: B0D95_00715.
L-Arogenate <=> L-Phenylalanine. L-Arogenate <=> L-Phenylalanine + H2O + CO2 (R00691, EC 4.2.1.51). Catalysed by chorismate mutase / prephenate dehydratase: B0D95_04220.
L-Glutamate + L-Cysteine => gamma-L-Glutamyl-L-cysteine. ATP + L-Glutamate + L-Cysteine <=> ADP + Orthophosphate + gamma-L-Glutamyl-L-cysteine (R00894, EC 6.3.2.2). Catalysed by glutamate---cysteine ligase: B0D95_12995.

The pathway described above: Biosynthesis of secondary metabolites - Cellvibrio sp. PSBB023
KEGG pathway ceb01110
Class: Pathway map
